# Cardiolipin Biosynthesis CL(20:1(11Z)/20:1(11Z)/20:1(13Z)/22:0) (SMP0082203, PW083219)

Organism: Arabidopsis thaliana
Category: Metabolite Pathway / Metabolic

## Description
Cardiolipin (CL) is an important component of the inner mitochondrial membrane, and it is essential for the optimal function of numerous enzymes that are involved in mitochondrial energy metabolism (Wikipedia). Cardiolipin biosynthesis occurs mainly in the mitochondria. All membrane-localized enzymes are coloured dark green in the image. First, dihydroxyacetone phosphate (or glycerone phosphate) from glycolysis is used by the chloroplastic enzyme glycerol-3-phosphate dehydrogenase [NAD(+)] to synthesize sn-glycerol 3-phosphate. Second, the mitochondrial enzyme glycerol-3-phosphate acyltransferase esterifies an acyl-group to the sn-1 position of sn-glycerol 3-phosphate to form 1-acyl-sn-glycerol 3-phosphate (lysophosphatidic acid or LPA). Third, the enzyme 1-acyl-sn-glycerol-3-phosphate acyltransferase converts LPA into phosphatidic acid (PA or 1,2-diacyl-sn-glycerol 3-phosphate) by esterifying an acyl-group to the sn-2 position of the glycerol backbone. PA is then transferred to the inner mitochondrial membrane to continue cardiolipin synthesis. Fourth, magnesium-dependent phosphatidate cytidylyltransferase catalyzes the conversion of PA into CDP-diacylglycerol. Fifth, CDP-diacylglycerol--glycerol-3-phosphate 3-phosphatidyltransferase synthesizes phosphatidylglycerophosphate (PGP). Sixth, phosphatidylglycerophosphatase and protein-tyrosine phosphatase dephosphorylates PGP to form phosphatidylglycerol (PG). Last, cardiolipin synthase catalyzes the synthesis of cardiolipin by transferring a phosphatidyl group from a second CDP-diacylglycerol to PG. It requires a divalent metal cation cofactor.

## Proteins
Cardiolipin synthase (CMP-forming), mitochondrial (CLS, Q93YW7); Phosphatidate cytidylyltransferase 1 (CDS1, O04928); 1-acyl-sn-glycerol-3-phosphate acyltransferase 3 (LPAT3, Q9SYC8); Putative dual specificity protein phosphatase DSP8 (AT2G35680, Q9ZQP1); glycerol-3-phosphate acyltransferase 1 (GPAT1, Q9SHJ5); CDP-diacylglycerol--glycerol-3-phosphate 3-phosphatidyltransferase 1, chloroplastic (PGP1, O80952); Glycerol-3-phosphate dehydrogenase [NAD(+)] 1, chloroplastic (DHAPRD, Q9SCX9)

## Metabolites
CDP-DG(20:1(11Z)/20:1(11Z)); CDP-DG(20:1(13Z)/22:0); CL(20:1(11Z)/20:1(11Z)/20:1(13Z)/22:0); Coenzyme A; Cytidine monophosphate; Cytidine triphosphate; Dihydroxyacetone phosphate; Glycerol 3-phosphate; Gondoyl-CoA; Hydrogen Ion; LPA(20:1(11Z)/0:0); NAD; NADH; PA(20:1(11Z)/20:1(11Z)); PG(20:1(11Z)/20:1(11Z)); PGP(20:1(11Z)/20:1(11Z)); Phosphate; Pyrophosphate; Water

## Steps
1. NADH + Dihydroxyacetone phosphate + Hydrogen Ion => NAD + Glycerol 3-phosphate; enzyme: Glycerol-3-phosphate dehydrogenase [NAD(+)], chloroplastic (DHAPRD)
2. Gondoyl-CoA + Glycerol 3-phosphate => Coenzyme A + LPA(20:1(11Z)/0:0); enzyme: glycerol-3-phosphate acyltransferase 1 (GPAT1)
3. Gondoyl-CoA + LPA(20:1(11Z)/0:0) => Coenzyme A + PA(20:1(11Z)/20:1(11Z)); enzyme: 1-acyl-sn-glycerol-3-phosphate acyltransferase 3 (LPAT3)
4. Transport: PA(20:1(11Z)/20:1(11Z)) [Mitochondrial Outer Membrane] => PA(20:1(11Z)/20:1(11Z)) [Mitochondrial Inner Membrane]
5. Cytidine triphosphate + PA(20:1(11Z)/20:1(11Z)) => CDP-DG(20:1(11Z)/20:1(11Z)) + Pyrophosphate; enzyme: Phosphatidate cytidylyltransferase 1 (CDS1); EC 2.7.7.41
6. CDP-DG(20:1(11Z)/20:1(11Z)) + Glycerol 3-phosphate => Cytidine monophosphate + PGP(20:1(11Z)/20:1(11Z)); enzyme: CDP-diacylglycerol--glycerol-3-phosphate 3-phosphatidyltransferase 1, chloroplastic (PGP1); EC 2.7.8.5
7. Water + PGP(20:1(11Z)/20:1(11Z)) => PG(20:1(11Z)/20:1(11Z)) + Phosphate; enzyme: Putative dual specificity protein phosphatase DSP8 (AT2G35680)
8. PG(20:1(11Z)/20:1(11Z)) + CDP-DG(20:1(13Z)/22:0) => Cytidine monophosphate + CL(20:1(11Z)/20:1(11Z)/20:1(13Z)/22:0); enzyme: Cardiolipin synthase (CMP-forming), mitochondrial (CLS)

## Linked pathways
Glycolysis via Dihydroxyacetone phosphate

## References
PMID 22409430, PMID 22303259, PMID 9628582, PMID 27862469, PMID 14593172, PMID 12897259, PMID 11130712, PMID 14993207, PMID 9085581, PMID 12068104, PMID 10617197